1262742.0 (lanl/friendlyNets): Streptomycin biosynthesis
Organism: Bacteroides sp. CAG:545
4 reactions and 4 genes.
The model file names no subsystems; reactions are grouped by the subsystem or pathway that their identifiers have in BiGG, VMH, KEGG or MetaCyc, so a group may be only a fragment of its pathway.

1. dTTP:alpha-D-glucose-1-phosphate thymidylyltransferase, EC 2.7.7.24
   Glucose-1-phosphate + TTP → PPi + dTDPglucose  (cytosol)
   Genes: CCZ43800.1

2. dTDPglucose 4,6-hydro-lyase, EC 4.2.1.46
   dTDPglucose → H2O + dTDP-4-oxo-6-deoxy-D-glucose  (cytosol)
   Genes: CCZ43798.1

3. dTDP-4-dehydro-6-deoxy-D-glucose 3,5-epimerase, EC 5.1.3.13
   dTDP-4-oxo-6-deoxy-D-glucose ⇌ dTDP-4-oxo-L-rhamnose  (cytosol)
   Genes: CCZ43799.1

4. dTDP-6-deoxy-L-mannose:NADP+ 4-oxidoreductase, EC 1.1.1.133
   dTDP-rhamnose + NADP ⇌ NADPH + H+ + dTDP-4-oxo-L-rhamnose  (cytosol)
   Genes: CCZ45252.1

Genes: CCZ43799.1, CCZ43798.1, CCZ43800.1, CCZ45252.1